Path2Models BMID000000142463: Streptomycin biosynthesis
Organism: Wolbachia endosymbiont of Drosophila simulans wHa
2 reactions and 2 genes.
The model assigns no subsystems; reactions are grouped by the KEGG pathway of their KEGG reaction, so a group may be only a fragment of its pathway. Arrows are two-way because the pipeline did not curate directions.

1. 1D-myo-Inositol 3-phosphate phosphohydrolase, EC 3.1.3.25
   H2O + 1D-myo-inositol 3-phosphate(2-) <-> myo-inositol + phosphate  (intracellular)
   Genes: wHa_10650

2. dTDPglucose 4,6-hydro-lyase, EC 4.2.1.46
   H2O + dTDP-4-dehydro-6-deoxy-alpha-D-glucose <-> dTDP-alpha-D-glucose  (intracellular)
   Genes: wHa_02150

Genes: wHa_10650, wHa_02150